One subsystem of AGORA2 Pseudomonas aeruginosa 213BR, a genome-scale metabolic model of Pseudomonas aeruginosa 213BR, version 2.01: 6 reactions and 12 genes.
Reactions are grouped by the subsystem they have in other AGORA2 strains.

1. NG,NG-Dimethyl-L-arginine dimethylamidohydrolase, EC 3.5.3.18
   NG,NG-Dimethyl-L-arginine + Water ⇌ L-citrulline + Dimethylamine  (cytoplasm)
   Genes: IAK_RS0106440
   MetaNetX MNXR7023

2. Malonate decarboxylase, EC 4.1.1.89
   Malonate + proton → Acetate + Carbon dioxide  (cytoplasm)
   Genes: unknown gene and IAK_RS0101075 and IAK_RS0101080 and IAK_RS0101070 and unknown gene and IAK_RS0101060 and unknown gene
   MetaNetX MNXR8903

3. Protein arginine iminohydrolase
   L-Arginyl-Protein + Water + proton ⇌ Ammonium + Protein L-citrulline  (cytoplasm)
   Genes: IAK_RS0108115

4. NADPH protein-disulfide oxidoreductase
   Nicotinamide adenine dinucleotide phosphate + Protein dithiol ⇌ proton + Nicotinamide adenine dinucleotide phosphate - reduced + Protein disulfide  (cytoplasm)
   Genes: IAK_RS0113290 or IAK_RS0127645
   MetaNetX MNXR7442

5. triphosphoribosyl-dephospho-CoA synthase
   ATP + Dephospho-CoA + proton ⇌ Adenine + 2-(5-triphosphoribosyl)-3-dephospho-CoA  (cytoplasm)
   Genes: IAK_RS0102070 or WP_003094968.1 or IAK_RS0126565

6. Peptide-methionine thioredoxin-disulfide S-oxidoreductase
   Water + Peptide-L-methionine + Oxidized thioredoxin ⇌ Peptide-L-methionine (R)-S-oxide + Reduced thioredoxin  (cytoplasm)
   Genes: IAK_RS0116690
   MetaNetX MNXR85179

Genes: IAK_RS0106440, IAK_RS0101075, IAK_RS0101080, IAK_RS0101070, IAK_RS0101060, IAK_RS0108115, IAK_RS0113290, IAK_RS0127645, IAK_RS0102070, WP_003094968.1, IAK_RS0126565, IAK_RS0116690

Subsystem: Others